Pathway: Metabolic pathways - Bombus vancouverensis nearcticus (part 2 of 9)
KEGG pathway bvan01100
Organism: Bombus vancouverensis nearcticus (Eukaryotes > Animals > Insects > Hymenoptera)
Genes are placed on KEGG's reference pathway by orthology. The organism may not use every step.

[Pentose phosphate pathway (Pentose phosphate cycle) (module M00004, complete in this genome)]
(10) alpha-D-Glucose 6-phosphate <=> beta-D-Glucose 6-phosphate (R02739, EC 5.1.3.15, 5.3.1.9). Catalysed by glucose-6-phosphate 1-epimerase: 117156448; glucose-6-phosphate isomerase: Pgi.

[Glycolysis (Embden-Meyerhof pathway), glucose => pyruvate (module M00001, complete in this genome)]
(1) alpha-D-Glucose <=> alpha-D-Glucose 6-phosphate. ATP + alpha-D-Glucose <=> ADP + alpha-D-Glucose 6-phosphate (R01786, EC 2.7.1.1). Catalysed by hexokinase: 117155916, Hex-A (117157390). Alternatively: alpha-D-Glucose + ADP <=> alpha-D-Glucose 6-phosphate + AMP (R09085, EC 2.7.1.147). Catalysed by ADP-dependent glucokinase: 117156650.
(2) alpha-D-Glucose 6-phosphate <=> D-Fructose 6-phosphate. Reaction R13199 (Pgi), as in step 9 of module M00004.
(3) D-Fructose 6-phosphate <=> D-Fructose 1,6-bisphosphate. ATP + D-Fructose 6-phosphate <=> ADP + D-Fructose 1,6-bisphosphate (R00756, EC 2.7.1.11). Catalysed by 6-phosphofructokinase 1: Pfk (117158408).
(4) D-Fructose 1,6-bisphosphate <=> Glycerone phosphate + D-Glyceraldehyde 3-phosphate (R01068, EC 4.1.2.13). Catalysed by fructose-bisphosphate aldolase, class I: Ald1 (117161550), 117161554.
(5) Glycerone phosphate <=> D-Glyceraldehyde 3-phosphate. D-Glyceraldehyde 3-phosphate <=> Glycerone phosphate (R01015, EC 5.3.1.1). Catalysed by triosephosphate isomerase (TIM): Tpi (117163618).
(6) D-Glyceraldehyde 3-phosphate <=> 3-Phospho-D-glyceroyl phosphate. D-Glyceraldehyde 3-phosphate + Orthophosphate + NAD+ <=> 3-Phospho-D-glyceroyl phosphate + NADH + H+ (R01061, EC 1.2.1.12). Catalysed by glyceraldehyde 3-phosphate dehydrogenase (phosphorylating): 117162759, 117164565.
(7) 3-Phospho-D-glyceroyl phosphate <=> 3-Phospho-D-glycerate. ATP + 3-Phospho-D-glycerate <=> ADP + 3-Phospho-D-glyceroyl phosphate (R01512, EC 2.7.2.3). Catalysed by phosphoglycerate kinase: Pgk (117165382).
(8) 3-Phospho-D-glycerate <=> 2-Phospho-D-glycerate. 2-Phospho-D-glycerate <=> 3-Phospho-D-glycerate (R01518, EC 5.4.2.11). Catalysed by 2,3-bisphosphoglycerate-dependent phosphoglycerate mutase: Pglym78 (117157180).
(9) 2-Phospho-D-glycerate <=> Phosphoenolpyruvate. 2-Phospho-D-glycerate <=> Phosphoenolpyruvate + H2O (R00658, EC 4.2.1.11). Catalysed by enolase 1/2/3: Eno (117154856), 117159379.
(10) Phosphoenolpyruvate <=> Pyruvate. ATP + Pyruvate <=> ADP + Phosphoenolpyruvate (R00200, EC 2.7.1.40). Catalysed by pyruvate kinase: 117159642, 117159643.

[De novo purine biosynthesis, PRPP + glutamine => IMP (module M00048, complete in this genome)]
(1) 5-Phospho-alpha-D-ribose 1-diphosphate + L-Glutamine <=> 5-Phosphoribosylamine. 5-Phosphoribosylamine + Diphosphate + L-Glutamate <=> L-Glutamine + 5-Phospho-alpha-D-ribose 1-diphosphate + H2O (R01072, EC 2.4.2.14). Catalysed by amidophosphoribosyltransferase: 117154107.
(2) 5-Phosphoribosylamine <=> 5'-Phosphoribosylglycinamide. ATP + 5-Phosphoribosylamine + Glycine <=> ADP + Orthophosphate + 5'-Phosphoribosylglycinamide (R04144, EC 6.3.4.13). Catalysed by phosphoribosylamine--glycine ligase / phosphoribosylglycinamide formyltransferase / phosphoribosylformylglycinamidine cyclo-ligase: Gart (117153799).
(3) 5'-Phosphoribosylglycinamide <=> 5'-Phosphoribosyl-N-formylglycinamide. 10-Formyltetrahydrofolate + 5'-Phosphoribosylglycinamide <=> Tetrahydrofolate + 5'-Phosphoribosyl-N-formylglycinamide (R04325, EC 2.1.2.2). Catalysed by phosphoribosylamine--glycine ligase / phosphoribosylglycinamide formyltransferase / phosphoribosylformylglycinamidine cyclo-ligase: Gart.
(4) 5'-Phosphoribosyl-N-formylglycinamide <=> 2-(Formamido)-N1-(5'-phosphoribosyl)acetamidine. ATP + 5'-Phosphoribosyl-N-formylglycinamide + L-Glutamine + H2O <=> ADP + Orthophosphate + 2-(Formamido)-N1-(5'-phosphoribosyl)acetamidine + L-Glutamate (R04463, EC 6.3.5.3). Catalysed by phosphoribosylformylglycinamidine synthase: Pfas (117158269).
(5) 2-(Formamido)-N1-(5'-phosphoribosyl)acetamidine <=> Aminoimidazole ribotide. ATP + 2-(Formamido)-N1-(5'-phosphoribosyl)acetamidine <=> ADP + Orthophosphate + Aminoimidazole ribotide (R04208, EC 6.3.3.1). Catalysed by phosphoribosylamine--glycine ligase / phosphoribosylglycinamide formyltransferase / phosphoribosylformylglycinamidine cyclo-ligase: Gart.
(6) Aminoimidazole ribotide <=> 5-Carboxyamino-1-(5-phospho-D-ribosyl)imidazole. Reaction R07404. No gene is listed for this step.
(7) 5-Carboxyamino-1-(5-phospho-D-ribosyl)imidazole <=> 1-(5-Phospho-D-ribosyl)-5-amino-4-imidazolecarboxylate. Reaction R07405. No gene is listed for this step.
  Alternative to steps 6-7: Aminoimidazole ribotide <=> 1-(5-Phospho-D-ribosyl)-5-amino-4-imidazolecarboxylate. 1-(5-Phospho-D-ribosyl)-5-amino-4-imidazolecarboxylate <=> Aminoimidazole ribotide + CO2 (R04209, EC 4.1.1.21). Catalysed by phosphoribosylaminoimidazole carboxylase / phosphoribosylaminoimidazole-succinocarboxamide synthase: Paics (117154111).
(8) 1-(5-Phospho-D-ribosyl)-5-amino-4-imidazolecarboxylate <=> 1-(5'-Phosphoribosyl)-5-amino-4-(N-succinocarboxamide)-imidazole. ATP + 1-(5-Phospho-D-ribosyl)-5-amino-4-imidazolecarboxylate + L-Aspartate <=> ADP + Orthophosphate + 1-(5'-Phosphoribosyl)-5-amino-4-(N-succinocarboxamide)-imidazole (R04591, EC 6.3.2.6). Catalysed by phosphoribosylaminoimidazole carboxylase / phosphoribosylaminoimidazole-succinocarboxamide synthase: Paics.
(9) 1-(5'-Phosphoribosyl)-5-amino-4-(N-succinocarboxamide)-imidazole <=> 1-(5'-Phosphoribosyl)-5-amino-4-imidazolecarboxamide. 1-(5'-Phosphoribosyl)-5-amino-4-(N-succinocarboxamide)-imidazole <=> Fumarate + 1-(5'-Phosphoribosyl)-5-amino-4-imidazolecarboxamide (R04559, EC 4.3.2.2). Catalysed by adenylosuccinate lyase: Adsl (117160844).
(10) 1-(5'-Phosphoribosyl)-5-amino-4-imidazolecarboxamide <=> 1-(5'-Phosphoribosyl)-5-formamido-4-imidazolecarboxamide. 10-Formyltetrahydrofolate + 1-(5'-Phosphoribosyl)-5-amino-4-imidazolecarboxamide <=> Tetrahydrofolate + 1-(5'-Phosphoribosyl)-5-formamido-4-imidazolecarboxamide (R04560, EC 2.1.2.3). Catalysed by phosphoribosylaminoimidazolecarboxamide formyltransferase / IMP cyclohydrolase: 117163647.
(11) 1-(5'-Phosphoribosyl)-5-formamido-4-imidazolecarboxamide <=> IMP. IMP + H2O <=> 1-(5'-Phosphoribosyl)-5-formamido-4-imidazolecarboxamide (R01127, EC 3.5.4.10). Catalysed by phosphoribosylaminoimidazolecarboxamide formyltransferase / IMP cyclohydrolase: 117163647.

[Leucine degradation, leucine => acetoacetate + acetyl-CoA (module M00036, complete in this genome)]
(1) L-Leucine <=> 4-Methyl-2-oxopentanoate. L-Leucine + 2-Oxoglutarate <=> 4-Methyl-2-oxopentanoate + L-Glutamate (R01090, EC 2.6.1.42). Catalysed by branched-chain amino acid aminotransferase: Bcat (117160093).
(2) 4-Methyl-2-oxopentanoate + Enzyme N6-(lipoyl)lysine => [Dihydrolipoyllysine-residue (2-methylpropanoyl)transferase] S-(3-methylbutanoyl)dihydrolipoyllysine. 4-Methyl-2-oxopentanoate + Thiamin diphosphate <=> 3-Methyl-1-hydroxybutyl-ThPP + CO2 (R07601, EC 1.2.4.4). Catalysed by 2-oxoisovalerate dehydrogenase E1 component subunit alpha: BckdhA (117156310); 2-oxoisovalerate dehydrogenase E1 component subunit beta: BckdhB (117164754). Then: 3-Methyl-1-hydroxybutyl-ThPP + Enzyme N6-(lipoyl)lysine <=> [Dihydrolipoyllysine-residue (2-methylpropanoyl)transferase] S-(3-methylbutanoyl)dihydrolipoyllysine + Thiamin diphosphate (R07602, EC 1.2.4.4). Catalysed by 2-oxoisovalerate dehydrogenase E1 component subunit alpha: BckdhA; 2-oxoisovalerate dehydrogenase E1 component subunit beta: BckdhB.
(3) [Dihydrolipoyllysine-residue (2-methylpropanoyl)transferase] S-(3-methylbutanoyl)dihydrolipoyllysine <=> 3-Methylbutanoyl-CoA + Enzyme N6-(dihydrolipoyl)lysine. 3-Methylbutanoyl-CoA + Enzyme N6-(dihydrolipoyl)lysine <=> CoA + [Dihydrolipoyllysine-residue (2-methylpropanoyl)transferase] S-(3-methylbutanoyl)dihydrolipoyllysine (R04097, EC 2.3.1.168). Catalysed by 2-oxoisovalerate dehydrogenase E2 component (dihydrolipoyl transacylase): Dbct (117161404).
(4) Enzyme N6-(dihydrolipoyl)lysine <=> Enzyme N6-(lipoyl)lysine. Reaction R07618 (117156978), as in step 6 of module M00009.
(5) From the product of step 3: 3-Methylbutanoyl-CoA <=> 3-Methylcrotonyl-CoA. 3-Methylbutanoyl-CoA + FAD <=> 3-Methylcrotonyl-CoA + FADH2 (R04095, EC 1.3.8.4, 1.3.8.7). Catalysed by acyl-CoA dehydrogenase: Mcad; isovaleryl-CoA dehydrogenase: 117158533.
(6) 3-Methylcrotonyl-CoA <=> 3-Methylglutaconyl-CoA. ATP + 3-Methylcrotonyl-CoA + HCO3- <=> ADP + Orthophosphate + 3-Methylglutaconyl-CoA (R04138, EC 6.4.1.4). Catalysed by 3-methylcrotonyl-CoA carboxylase alpha subunit: Mccc1 (117158559); 3-methylcrotonyl-CoA carboxylase beta subunit: Mccc2 (117155574).
(7) 3-Methylglutaconyl-CoA <=> (S)-3-Hydroxy-3-methylglutaryl-CoA. (S)-3-Hydroxy-3-methylglutaryl-CoA <=> 3-Methylglutaconyl-CoA + H2O (R02085, EC 4.2.1.18). Catalysed by methylglutaconyl-CoA hydratase: 117156576.
(8) (S)-3-Hydroxy-3-methylglutaryl-CoA <=> Acetoacetate. (S)-3-Hydroxy-3-methylglutaryl-CoA <=> Acetyl-CoA + Acetoacetate (R01360, EC 4.1.3.4). Catalysed by hydroxymethylglutaryl-CoA lyase: Hmgcl (117164371).

[Gluconeogenesis, oxaloacetate => fructose-6P (module M00003, complete in this genome)]
(1) Oxaloacetate <=> Phosphoenolpyruvate. GTP + Oxaloacetate <=> GDP + Phosphoenolpyruvate + CO2 (R00431, EC 4.1.1.32). Catalysed by phosphoenolpyruvate carboxykinase (GTP): 117154098. Alternatively: ITP + Oxaloacetate <=> IDP + Phosphoenolpyruvate + CO2 (R00726, EC 4.1.1.32). Catalysed by phosphoenolpyruvate carboxykinase (GTP): 117154098.
(2) Phosphoenolpyruvate <=> 2-Phospho-D-glycerate. Reaction R00658 (Eno, 117159379), as in step 9 of module M00001.
(3) 2-Phospho-D-glycerate <=> 3-Phospho-D-glycerate. Reaction R01518 (Pglym78), as in step 8 of module M00001.
(4) 3-Phospho-D-glycerate <=> 3-Phospho-D-glyceroyl phosphate. Reaction R01512 (Pgk), as in step 7 of module M00001.
(5) 3-Phospho-D-glyceroyl phosphate <=> D-Glyceraldehyde 3-phosphate. Reaction R01061 (117162759, 117164565), as in step 6 of module M00001.
(6) D-Glyceraldehyde 3-phosphate <=> Glycerone phosphate. Reaction R01015 (Tpi), as in step 5 of module M00001.
(7) Glycerone phosphate + D-Glyceraldehyde 3-phosphate <=> D-Fructose 1,6-bisphosphate. Reaction R01068 (Ald1, 117161554), as in step 4 of module M00001.
(8) D-Fructose 1,6-bisphosphate <=> D-Fructose 6-phosphate. D-Fructose 1,6-bisphosphate + H2O <=> D-Fructose 6-phosphate + Orthophosphate (R00762, EC 3.1.3.11). Catalysed by fructose-1,6-bisphosphatase I: fbp (117166006).

[Glucuronate pathway (uronate pathway) (module M00014, complete in this genome)]
(1) UDP-glucose <=> UDP-glucuronate. UDP-glucose + H2O + 2 NAD+ <=> UDP-glucuronate + 2 NADH + 2 H+ (R00286, EC 1.1.1.22). Catalysed by UDPglucose 6-dehydrogenase: sgl (117163980).
(2) UDP-glucuronate <=> beta-D-Glucuronoside. UDP-glucuronate + ROH <=> UDP + beta-D-Glucuronoside (R01383, EC 2.4.1.17). Catalysed by glucuronosyltransferase: 117155840, 117155894, 117156842, 117156843, 117156844, 117157871, 117157918, 117157919, 117157920, 117157921, 117157922, 117157924, 117160582.
(3) beta-D-Glucuronoside <=> D-Glucuronate. H2O + beta-D-Glucuronoside <=> D-Glucuronate + Alcohol (R01478, EC 3.2.1.31). Catalysed by beta-glucuronidase: 117158824.
(4) D-Glucuronate <=> L-Gulonate. L-Gulonate + NADP+ <=> D-Glucuronate + NADPH + H+ (R01481, EC 1.1.1.2). Catalysed by alcohol dehydrogenase (NADP+): 117155238, 117156278.
(5) L-Gulonate <=> 3-Dehydro-L-gulonate. L-Gulonate + NAD+ <=> 3-Dehydro-L-gulonate + NADH + H+ (R02640, EC 1.1.1.45). Catalysed by L-gulonate 3-dehydrogenase: Had1 (117157796).
(6) 3-Dehydro-L-gulonate <=> L-Xylulose. 3-Dehydro-L-gulonate <=> L-Xylulose + CO2 (R01905, EC 4.1.1.34). Catalysed by dehydro-L-gulonate decarboxylase: 117157530.
(7) L-Xylulose <=> Xylitol. Xylitol + NADP+ <=> L-Xylulose + NADPH + H+ (R01904, EC 1.1.1.10). Catalysed by L-xylulose reductase: 117153659.
(8) Xylitol <=> D-Xylulose. Xylitol + NAD+ <=> D-Xylulose + NADH + H+ (R01896, EC 1.1.1.14). Catalysed by L-iditol 2-dehydrogenase: 117160091.
(9) D-Xylulose <=> D-Xylulose 5-phosphate. ATP + D-Xylulose <=> ADP + D-Xylulose 5-phosphate (R01639, EC 2.7.1.17). Catalysed by xylulokinase: 117155924.

[Adenine ribonucleotide degradation, AMP => Urate (module M00958, complete in this genome)]
(1) AMP <=> IMP. AMP + H2O <=> IMP + Ammonia (R00181, EC 3.5.4.6). Catalysed by AMP deaminase: AMPdeam (117166072).
(2) IMP <=> Inosine. IMP + H2O <=> Inosine + Orthophosphate (R01126, EC 3.1.3.5). Catalysed by 5'-nucleotidase: Nt5b (117164365); 5'-nucleotidase: 117155356.
(3) From the substrate of step 1: AMP <=> Adenosine. AMP + H2O <=> Adenosine + Orthophosphate (R00183, EC 3.1.3.5). Catalysed by 5'-nucleotidase: Nt5b; 5'-nucleotidase: 117155356.
(4) Adenosine <=> Inosine. Adenosine + H2O <=> Inosine + Ammonia (R01560, EC 3.5.4.4). Catalysed by adenosine deaminase CECR1: 117159277, 117166423.
(5) Inosine <=> Hypoxanthine. Inosine + Orthophosphate <=> Hypoxanthine + alpha-D-Ribose 1-phosphate (R01863, EC 2.4.2.1). Catalysed by purine-nucleoside phosphorylase: 117165021.
(6) Hypoxanthine <=> Xanthine. Hypoxanthine + NAD+ + H2O <=> Xanthine + NADH + H+ (R01768, EC 1.17.1.4). Catalysed by xanthine dehydrogenase/oxidase: 117161180, ry (117163355). Alternatively: Hypoxanthine + Oxygen + H2O <=> Xanthine + Hydrogen peroxide (R01769, EC 1.17.3.2). Catalysed by xanthine dehydrogenase/oxidase: 117161180, ry.
(7) Xanthine <=> Urate. Xanthine + NAD+ + H2O <=> Urate + NADH + H+ (R02103, EC 1.17.1.4). Catalysed by xanthine dehydrogenase/oxidase: 117161180, ry. Alternatively: Xanthine + H2O + Oxygen <=> Urate + Hydrogen peroxide (R02107, EC 1.17.3.2). Catalysed by xanthine dehydrogenase/oxidase: 117161180, ry.

[Deoxyribonucleotide biosynthesis, ADP/GDP/CDP/UDP => dATP/dGTP/dCTP/dUTP (module M00053, complete in this genome)]
(1) ADP <=> dADP. dADP + Thioredoxin disulfide + H2O <=> Thioredoxin + ADP (R02017, EC 1.17.4.1). Catalysed by ribonucleoside-diphosphate reductase subunit M1: RnrL (117166278); ribonucleoside-diphosphate reductase subunit M2: RnrS (117157266).
(2) dADP <=> dATP. ATP + dADP <=> ADP + dATP (R01137, EC 2.7.4.6). Catalysed by nucleoside-diphosphate kinase: awd (117153666), nmdyn-D7 (117158545), 117164165.
(3) New starting compound: GDP <=> dGDP. dGDP + Thioredoxin disulfide + H2O <=> GDP + Thioredoxin (R02019, EC 1.17.4.1). Catalysed by ribonucleoside-diphosphate reductase subunit M1: RnrL; ribonucleoside-diphosphate reductase subunit M2: RnrS.
(4) dGDP <=> dGTP. ATP + dGDP <=> ADP + dGTP (R01857, EC 2.7.4.6). Catalysed by nucleoside-diphosphate kinase: awd, nmdyn-D7, 117164165.
(5) New starting compound: CDP <=> dCDP. dCDP + Thioredoxin disulfide + H2O <=> Thioredoxin + CDP (R02024, EC 1.17.4.1). Catalysed by ribonucleoside-diphosphate reductase subunit M1: RnrL; ribonucleoside-diphosphate reductase subunit M2: RnrS.
(6) dCDP <=> dCTP. ATP + dCDP <=> ADP + dCTP (R02326, EC 2.7.4.6). Catalysed by nucleoside-diphosphate kinase: awd, nmdyn-D7, 117164165.
(7) New starting compound: UDP <=> dUDP. dUDP + Thioredoxin disulfide + H2O <=> Thioredoxin + UDP (R02018, EC 1.17.4.1). Catalysed by ribonucleoside-diphosphate reductase subunit M1: RnrL; ribonucleoside-diphosphate reductase subunit M2: RnrS.
(8) dUDP <=> dUTP. ATP + dUDP <=> ADP + dUTP (R02331, EC 2.7.4.6). Catalysed by nucleoside-diphosphate kinase: awd, nmdyn-D7, 117164165.

[beta-Oxidation, peroxisome, VLCFA (module M00861, complete in this genome)]
(1) (6Z,9Z,12Z,15Z,18Z,21Z)-Tetracosahexaenoyl-CoA => (2E,6Z,9Z,12Z,15Z,18Z,21Z)-Tetracosaheptaenoyl-CoA. (6Z,9Z,12Z,15Z,18Z,21Z)-Tetracosahexaenoyl-CoA + Oxygen <=> (2E,6Z,9Z,12Z,15Z,18Z,21Z)-Tetracosaheptaenoyl-CoA + Hydrogen peroxide (R07934, EC 1.3.3.6). Catalysed by acyl-CoA oxidase: 117157372, 117157373, 117157374, 117161741.
(2) (2E,6Z,9Z,12Z,15Z,18Z,21Z)-Tetracosaheptaenoyl-CoA => (3R,6Z,9Z,12Z,15Z,18Z,21Z)-3-Hydroxytetracosahexaenoyl-CoA. (3R,6Z,9Z,12Z,15Z,18Z,21Z)-3-Hydroxytetracosahexaenoyl-CoA <=> (2E,6Z,9Z,12Z,15Z,18Z,21Z)-Tetracosaheptaenoyl-CoA + H2O (R07935, EC 4.2.1.119). Catalysed by (3R)-3-hydroxyacyl-CoA dehydrogenase / 3a,7a,12a-trihydroxy-5b-cholest-24-enoyl-CoA hydratase / enoyl-CoA hydratase 2: Mfe2 (117163388).
(3) (3R,6Z,9Z,12Z,15Z,18Z,21Z)-3-Hydroxytetracosahexaenoyl-CoA => (6Z,9Z,12Z,15Z,18Z,21Z)-3-Oxotetracosahexaenoyl-CoA. (3R,6Z,9Z,12Z,15Z,18Z,21Z)-3-Hydroxytetracosahexaenoyl-CoA + NAD+ <=> (6Z,9Z,12Z,15Z,18Z,21Z)-3-Oxotetracosahexaenoyl-CoA + NADH + H+ (R07936, EC 1.1.1.-). Catalysed by (3R)-3-hydroxyacyl-CoA dehydrogenase / 3a,7a,12a-trihydroxy-5b-cholest-24-enoyl-CoA hydratase / enoyl-CoA hydratase 2: Mfe2.
(4) (6Z,9Z,12Z,15Z,18Z,21Z)-3-Oxotetracosahexaenoyl-CoA => (4Z,7Z,10Z,13Z,16Z,19Z)-Docosahexaenoyl-CoA. (4Z,7Z,10Z,13Z,16Z,19Z)-Docosahexaenoyl-CoA + Acetyl-CoA <=> CoA + (6Z,9Z,12Z,15Z,18Z,21Z)-3-Oxotetracosahexaenoyl-CoA (R07937, EC 2.3.1.176). Catalysed by sterol carrier protein 2: ScpX (117153271).
(5) New starting compound: (6Z,9Z,12Z,15Z,18Z)-Tetracosapentaenoyl-CoA => (2E,6Z,9Z,12Z,15Z,18Z)-Tetracosahexaenoyl-CoA. (6Z,9Z,12Z,15Z,18Z)-Tetracosapentaenoyl-CoA + Oxygen <=> (2E,6Z,9Z,12Z,15Z,18Z)-Tetracosahexaenoyl-CoA + Hydrogen peroxide (R07950, EC 1.3.3.6). Catalysed by acyl-CoA oxidase: 117157372, 117157373, 117157374, 117161741.
(6) (2E,6Z,9Z,12Z,15Z,18Z)-Tetracosahexaenoyl-CoA => (3R,6Z,9Z,12Z,15Z,18Z)-3-Hydroxytetracosapentaenoyl-CoA. (3R,6Z,9Z,12Z,15Z,18Z)-3-Hydroxytetracosapentaenoyl-CoA <=> (2E,6Z,9Z,12Z,15Z,18Z)-Tetracosahexaenoyl-CoA + H2O (R07951, EC 4.2.1.119). Catalysed by (3R)-3-hydroxyacyl-CoA dehydrogenase / 3a,7a,12a-trihydroxy-5b-cholest-24-enoyl-CoA hydratase / enoyl-CoA hydratase 2: Mfe2.
(7) (3R,6Z,9Z,12Z,15Z,18Z)-3-Hydroxytetracosapentaenoyl-CoA => (6Z,9Z,12Z,15Z,18Z)-3-Oxotetracosapentaenoyl-CoA. (3R,6Z,9Z,12Z,15Z,18Z)-3-Hydroxytetracosapentaenoyl-CoA + NAD+ <=> (6Z,9Z,12Z,15Z,18Z)-3-Oxotetracosapentaenoyl-CoA + NADH + H+ (R07952, EC 1.1.1.-). Catalysed by (3R)-3-hydroxyacyl-CoA dehydrogenase / 3a,7a,12a-trihydroxy-5b-cholest-24-enoyl-CoA hydratase / enoyl-CoA hydratase 2: Mfe2.
(8) (6Z,9Z,12Z,15Z,18Z)-3-Oxotetracosapentaenoyl-CoA => (4Z,7Z,10Z,13Z,16Z)-Docosapentaenoyl-CoA. (4Z,7Z,10Z,13Z,16Z)-Docosapentaenoyl-CoA + Acetyl-CoA <=> CoA + (6Z,9Z,12Z,15Z,18Z)-3-Oxotetracosapentaenoyl-CoA (R07953, EC 2.3.1.176). Catalysed by sterol carrier protein 2: ScpX.

[Heme biosynthesis, animals and fungi, glycine => heme (module M00868, complete in this genome)]
(1) Glycine <=> 5-Aminolevulinate. Succinyl-CoA + Glycine <=> 5-Aminolevulinate + CoA + CO2 (R00830, EC 2.3.1.37). Catalysed by 5-aminolevulinate synthase: Alas (117154342).
(2) 5-Aminolevulinate <=> Porphobilinogen. 2 5-Aminolevulinate <=> Porphobilinogen + 2 H2O (R00036, EC 4.2.1.24). Catalysed by porphobilinogen synthase: Pbgs (117154179).
(3) Porphobilinogen <=> Hydroxymethylbilane. 4 Porphobilinogen + H2O <=> Hydroxymethylbilane + 4 Ammonia (R00084, EC 2.5.1.61). Catalysed by hydroxymethylbilane synthase: l(3)02640 (117159757).
(4) Hydroxymethylbilane <=> Uroporphyrinogen III. Hydroxymethylbilane <=> Uroporphyrinogen III + H2O (R03165, EC 4.2.1.75). Catalysed by uroporphyrinogen-III synthase: Uros1 (117157714).
(5) Uroporphyrinogen III <=> Coproporphyrinogen III. Uroporphyrinogen III <=> Coproporphyrinogen III + 4 CO2 (R03197, EC 4.1.1.37). Catalysed by uroporphyrinogen decarboxylase: Urod (117156182).
(6) Coproporphyrinogen III <=> Protoporphyrinogen IX. Coproporphyrinogen III + Oxygen <=> Protoporphyrinogen IX + 2 CO2 + 2 H2O (R03220, EC 1.3.3.3). Catalysed by coproporphyrinogen III oxidase: Coprox (117164515).
(7) Protoporphyrinogen IX <=> Protoporphyrin. Protoporphyrinogen IX + 3 Oxygen <=> Protoporphyrin + 3 Hydrogen peroxide (R03222, EC 1.3.3.4). Catalysed by protoporphyrinogen/coproporphyrinogen III oxidase: Ppox (117166504).
(8) Protoporphyrin <=> Heme. Protoporphyrin + Fe2+ <=> Heme + 2 H+ (R00310, EC 4.98.1.1). Catalysed by protoporphyrin/coproporphyrin ferrochelatase: FeCH (117159122).

[Ubiquinone biosynthesis, eukaryotes, 4-hydroxybenzoate + polyprenyl-PP => ubiquinone (module M00128, complete in this genome)]
(1) 4-Hydroxybenzoate + all-trans-Polyprenyl diphosphate <=> 4-Hydroxy-3-polyprenylbenzoate. all-trans-Polyprenyl diphosphate + 4-Hydroxybenzoate <=> 4-Hydroxy-3-polyprenylbenzoate + Diphosphate (R05000, EC 2.5.1.39). Catalysed by 4-hydroxybenzoate polyprenyltransferase: Coq2 (117163210).
(2) 4-Hydroxy-3-polyprenylbenzoate <=> 3,4-Dihydroxy-5-polyprenylbenzoate. 4-Hydroxy-3-polyprenylbenzoate + 2 Reduced [2Fe-2S] ferredoxin + Oxygen + 2 H+ <=> 3,4-Dihydroxy-5-polyprenylbenzoate + 2 Oxidized [2Fe-2S] ferredoxin + H2O (R08770, EC 1.14.15.45). Catalysed by 4-hydroxy-3-polyprenylbenzoate 5-hydroxylase / 2-methoxy-6-polyprenylphenol 4-hydroxylase: Coq6 (117155631).
(3) 3,4-Dihydroxy-5-polyprenylbenzoate <=> 3-Methoxy-4-hydroxy-5-polyprenylbenzoate. 3,4-Dihydroxy-5-polyprenylbenzoate + S-Adenosyl-L-methionine <=> 3-Methoxy-4-hydroxy-5-polyprenylbenzoate + S-Adenosyl-L-homocysteine (R08771, EC 2.1.1.114). Catalysed by polyprenyldihydroxybenzoate methyltransferase / 3-demethylubiquinol 3-O-methyltransferase: Coq3 (117161099).
(4) 3-Methoxy-4-hydroxy-5-polyprenylbenzoate <=> 2-Polyprenyl-6-methoxyphenol. 3-Methoxy-4-hydroxy-5-polyprenylbenzoate <=> 2-Polyprenyl-6-methoxyphenol + CO2 (R08772, EC 4.1.1.130). Catalysed by 4-hydroxy-3-methoxy-5-polyprenylbenzoate decarboxylase: 117153328.
(5) 2-Polyprenyl-6-methoxyphenol <=> 2-Methoxy-6-all-trans-polyprenyl-1,4-benzoquinol. 2-Polyprenyl-6-methoxyphenol + 2 Reduced [2Fe-2S] ferredoxin + Oxygen + 2 H+ <=> 2-Methoxy-6-all-trans-polyprenyl-1,4-benzoquinol + 2 Oxidized [2Fe-2S] ferredoxin + H2O (R13426, EC 1.14.15.46). Catalysed by 4-hydroxy-3-polyprenylbenzoate 5-hydroxylase / 2-methoxy-6-polyprenylphenol 4-hydroxylase: Coq6.
(6) 2-Methoxy-6-all-trans-polyprenyl-1,4-benzoquinol <=> 5-Methoxy-2-methyl-3-(all-trans-polyprenyl)benzene-1,4-diol. S-Adenosyl-L-methionine + 2-Methoxy-6-all-trans-polyprenyl-1,4-benzoquinol <=> S-Adenosyl-L-homocysteine + 5-Methoxy-2-methyl-3-(all-trans-polyprenyl)benzene-1,4-diol (R09737, EC 2.1.1.201). Catalysed by 2-methoxy-6-polyprenyl-1,4-benzoquinol methylase: Coq5 (117156357).
(7) 5-Methoxy-2-methyl-3-(all-trans-polyprenyl)benzene-1,4-diol => 2-Polyprenyl-3-methyl-6-methoxy-1,4-benzoquinone. Reaction R13456. No gene is listed for this step.
(8) 2-Polyprenyl-3-methyl-6-methoxy-1,4-benzoquinone <=> 2-Polyprenyl-3-methyl-5-hydroxy-6-methoxy-1,4-benzoquinone. 2-Polyprenyl-3-methyl-6-methoxy-1,4-benzoquinone + NADH + Oxygen <=> 2-Polyprenyl-3-methyl-5-hydroxy-6-methoxy-1,4-benzoquinone + NAD+ + H2O (R13408, EC 1.14.13.253). Catalysed by 3-demethoxyubiquinone 3-hydroxylase (NADH): Coq7 (117164176).
(9) 2-Polyprenyl-3-methyl-5-hydroxy-6-methoxy-1,4-benzoquinone <=> Ubiquinone. 2-Polyprenyl-3-methyl-5-hydroxy-6-methoxy-1,4-benzoquinone + S-Adenosyl-L-methionine <=> Ubiquinone + S-Adenosyl-L-homocysteine (R08781, EC 2.1.1.64). Catalysed by polyprenyldihydroxybenzoate methyltransferase / 3-demethylubiquinol 3-O-methyltransferase: Coq3.

[Malonate semialdehyde pathway, propanoyl-CoA => acetyl-CoA (module M00013, complete in this genome)]
(1) Propanoyl-CoA <=> Propenoyl-CoA. Electron-transferring flavoprotein + Propanoyl-CoA <=> Reduced electron-transferring flavoprotein + Propenoyl-CoA (R04432, EC 1.3.8.1). Catalysed by butyryl-CoA dehydrogenase: Arc42. Alternatively: Propanoyl-CoA + Oxygen <=> Propenoyl-CoA + Hydrogen peroxide (R12356, EC 1.3.3.6). Catalysed by acyl-CoA oxidase: 117157372, 117157373, 117157374, 117161741.
(2) Propenoyl-CoA <=> 3-Hydroxypropionyl-CoA. 3-Hydroxypropionyl-CoA <=> Propenoyl-CoA + H2O (R03045, EC 4.2.1.17). Catalysed by enoyl-CoA hydratase: Echs1; enoyl-CoA hydratase / long-chain 3-hydroxyacyl-CoA dehydrogenase: Mtpalpha.
(3) 3-Hydroxypropionyl-CoA <=> 3-Hydroxypropanoate. 3-Hydroxypropanoate + CoA <=> 3-Hydroxypropionyl-CoA + H2O (R03158, EC 3.1.2.4). Catalysed by 3-hydroxyisobutyryl-CoA hydrolase: Hibch (117160472).
(4) 3-Hydroxypropanoate <=> 3-Oxopropanoate. 3-Hydroxypropanoate + NAD+ <=> 3-Oxopropanoate + NADH + H+ (R01608, EC 1.1.1.59). Catalysed by 3-hydroxyisobutyrate/3-hydroxypropionate dehydrogenase: 117164617.
(5) 3-Oxopropanoate <=> Acetyl-CoA. 3-Oxopropanoate + CoA + NAD+ <=> Acetyl-CoA + CO2 + NADH + H+ (R00705, EC 1.2.1.18, 1.2.1.27). Catalysed by malonate-semialdehyde dehydrogenase (acetylating) / methylmalonate-semialdehyde dehydrogenase: 117154683. Alternatively: 3-Oxopropanoate + CoA + NADP+ <=> Acetyl-CoA + CO2 + NADPH + H+ (R00706, EC 1.2.1.18). Catalysed by malonate-semialdehyde dehydrogenase (acetylating) / methylmalonate-semialdehyde dehydrogenase: 117154683.

[C5 isoprenoid biosynthesis, mevalonate pathway (module M00095, complete in this genome)]
(1) Acetyl-CoA <=> Acetoacetyl-CoA. Reaction R00238 (Acat1, Acat2, yip2, Mtpbeta), as in step 28 of module M00087.
(2) Acetoacetyl-CoA + Acetyl-CoA <=> (S)-3-Hydroxy-3-methylglutaryl-CoA. (S)-3-Hydroxy-3-methylglutaryl-CoA + CoA <=> Acetyl-CoA + H2O + Acetoacetyl-CoA (R01978, EC 2.3.3.10). Catalysed by hydroxymethylglutaryl-CoA synthase: Hmgs (117156211).
(3) (S)-3-Hydroxy-3-methylglutaryl-CoA <=> (R)-Mevalonate. (R)-Mevalonate + CoA + 2 NADP+ <=> (S)-3-Hydroxy-3-methylglutaryl-CoA + 2 NADPH + 2 H+ (R02082, EC 1.1.1.34). Catalysed by hydroxymethylglutaryl-CoA reductase (NADPH): Hmgcr (117163952).
(4) (R)-Mevalonate <=> (R)-5-Phosphomevalonate. ATP + (R)-Mevalonate <=> ADP + (R)-5-Phosphomevalonate (R02245, EC 2.7.1.36). Catalysed by mevalonate kinase: gny (117161367).
(5) (R)-5-Phosphomevalonate <=> (R)-5-Diphosphomevalonate. ATP + (R)-5-Phosphomevalonate <=> ADP + (R)-5-Diphosphomevalonate (R03245, EC 2.7.4.2). Catalysed by phosphomevalonate kinase: Pmvk (117160061).
(6) (R)-5-Diphosphomevalonate <=> Isopentenyl diphosphate. ATP + (R)-5-Diphosphomevalonate <=> ADP + Orthophosphate + Isopentenyl diphosphate + CO2 (R01121, EC 4.1.1.33). Catalysed by diphosphomevalonate decarboxylase: Mvd (117153692).
(7) Isopentenyl diphosphate <=> Dimethylallyl diphosphate (R01123, EC 5.3.3.2). Catalysed by isopentenyl-diphosphate Delta-isomerase: Idi (117166102).

[Juvenile hormone biosynthesis, insects, farnesyl-PP => juvenile hormone III (module M01047, complete in this genome)]
(1) trans,trans-Farnesyl diphosphate <=> (2E,6E)-Farnesol. trans,trans-Farnesyl diphosphate + 2 H2O <=> (2E,6E)-Farnesol + 2 Orthophosphate (R08144, EC 3.1.3.-). Catalysed by farnesyl diphosphate phosphatase: 117161155.
(2) (2E,6E)-Farnesol <=> 2-trans,6-trans-Farnesal. (2E,6E)-Farnesol + NADP+ <=> 2-trans,6-trans-Farnesal + NADPH + H+ (R03264, EC 1.1.1.216). Catalysed by NADP+-dependent farnesol dehydrogenase: 117157353, 117161583, 117161584, 117161598, 117161599, 117161600, 117163970.
(3) 2-trans,6-trans-Farnesal <=> Farnesoic acid. 2-trans,6-trans-Farnesal + NAD+ + H2O <=> Farnesoic acid + NADH + H+ (R08146, EC 1.2.1.3). Catalysed by aldehyde dehydrogenase (NAD+): 117161329, Aldh (117161878).
(4) Farnesoic acid <=> Methyl farnesoate. Farnesoic acid + S-Adenosyl-L-methionine <=> Methyl farnesoate + S-Adenosyl-L-homocysteine (R08147, EC 2.1.1.325). Catalysed by juvenile hormone-III synthase: jhamt (117164830).
(5) Methyl farnesoate <=> Juvenile hormone III. Methyl farnesoate + [Reduced NADPH---hemoprotein reductase] + Oxygen <=> Juvenile hormone III + [Oxidized NADPH---hemoprotein reductase] + H2O (R08148, EC 1.14.14.127). Catalysed by methyl farnesoate epoxidase / farnesoate epoxidase: 117153463.
(6) From the product of step 3: Farnesoic acid <=> Juvenile hormone III acid. Farnesoic acid + [Reduced NADPH---hemoprotein reductase] + Oxygen <=> Juvenile hormone III acid + [Oxidized NADPH---hemoprotein reductase] + H2O (R10925, EC 1.14.14.128). Catalysed by methyl farnesoate epoxidase / farnesoate epoxidase: 117153463.
(7) Juvenile hormone III acid <=> Juvenile hormone III. Juvenile hormone III acid + S-Adenosyl-L-methionine <=> Juvenile hormone III + S-Adenosyl-L-homocysteine (R08151, EC 2.1.1.325). Catalysed by juvenile hormone-III synthase: jhamt.

[Pyrimidine degradation, uracil => beta-alanine, thymine => 3-aminoisobutanoate (module M00046, complete in this genome)]
(1) Uracil <=> 5,6-Dihydrouracil. 5,6-Dihydrouracil + NADP+ <=> Uracil + NADPH + H+ (R00978, EC 1.3.1.2). Catalysed by dihydropyrimidine dehydrogenase (NADP+): su(r) (117158485).
(2) 5,6-Dihydrouracil <=> 3-Ureidopropionate. 5,6-Dihydrouracil + H2O <=> 3-Ureidopropionate (R02269, EC 3.5.2.2). Catalysed by dihydropyrimidinase: CRMP (117157684).
(3) 3-Ureidopropionate <=> beta-Alanine. 3-Ureidopropionate + H2O <=> beta-Alanine + CO2 + Ammonia (R00905, EC 3.5.1.6). Catalysed by beta-ureidopropionase: pyd3 (117161095).
(4) New starting compound: Thymine <=> (R)-5,6-Dihydrothymine. (R)-5,6-Dihydrothymine + NADP+ <=> Thymine + NADPH + H+ (R01415, EC 1.3.1.2). Catalysed by dihydropyrimidine dehydrogenase (NADP+): su(r).
(5) (R)-5,6-Dihydrothymine <=> (R)-3-Ureidoisobutyrate. (R)-5,6-Dihydrothymine + H2O <=> (R)-3-Ureidoisobutyrate (R03055, EC 3.5.2.2). Catalysed by dihydropyrimidinase: CRMP.
(6) (R)-3-Ureidoisobutyrate <=> (R)-3-Amino-2-methylpropanoate. (R)-3-Ureidoisobutyrate + H2O <=> (R)-3-Amino-2-methylpropanoate + CO2 + Ammonia (R04666, EC 3.5.1.6). Catalysed by beta-ureidopropionase: pyd3.

[Tetrahydrobiopterin biosynthesis, GTP => BH4 (module M00842, complete in this genome)]
(1) GTP <=> Formamidopyrimidine nucleoside triphosphate. GTP + H2O <=> Formamidopyrimidine nucleoside triphosphate (R00428, EC 3.5.4.16). Catalysed by GTP cyclohydrolase IA: 117159809.
(2) Formamidopyrimidine nucleoside triphosphate <=> 2,5-Diaminopyrimidine nucleoside triphosphate. Formamidopyrimidine nucleoside triphosphate + H2O <=> 2,5-Diaminopyrimidine nucleoside triphosphate + Formate (R05046, EC 3.5.4.16). Catalysed by GTP cyclohydrolase IA: 117159809.
(3) 2,5-Diaminopyrimidine nucleoside triphosphate <=> 2,5-Diamino-6-(5'-triphosphoryl-3',4'-trihydroxy-2'-oxopentyl)-amino-4-oxopyrimidine (R05048, EC 3.5.4.16). Catalysed by GTP cyclohydrolase IA: 117159809.
(4) 2,5-Diamino-6-(5'-triphosphoryl-3',4'-trihydroxy-2'-oxopentyl)-amino-4-oxopyrimidine <=> 7,8-Dihydroneopterin 3'-triphosphate. 7,8-Dihydroneopterin 3'-triphosphate + H2O <=> 2,5-Diamino-6-(5'-triphosphoryl-3',4'-trihydroxy-2'-oxopentyl)-amino-4-oxopyrimidine (R04639, EC 3.5.4.16). Catalysed by GTP cyclohydrolase IA: 117159809.
(5) 7,8-Dihydroneopterin 3'-triphosphate <=> 6-Pyruvoyltetrahydropterin. 7,8-Dihydroneopterin 3'-triphosphate <=> 6-Pyruvoyltetrahydropterin + Triphosphate (R04286, EC 4.2.3.12). Catalysed by 6-pyruvoyltetrahydropterin/6-carboxytetrahydropterin synthase: purple (117166706).
(6) 6-Pyruvoyltetrahydropterin <=> Tetrahydrobiopterin. Tetrahydrobiopterin + 2 NADP+ <=> 6-Pyruvoyltetrahydropterin + 2 NADPH + 2 H+ (R08208, EC 1.1.1.153). Catalysed by sepiapterin reductase: Sptr (117156960).

[Guanine ribonucleotide biosynthesis, IMP => GDP,GTP (module M00050, complete in this genome)]
(1) IMP <=> Xanthosine 5'-phosphate. IMP + NAD+ + H2O <=> Xanthosine 5'-phosphate + NADH + H+ (R01130, EC 1.1.1.205). Catalysed by IMP dehydrogenase: 117156955, ras (117158355).
(2) Xanthosine 5'-phosphate <=> GMP. ATP + Xanthosine 5'-phosphate + Ammonia <=> AMP + Diphosphate + GMP (R01230, EC 6.3.5.2). Catalysed by GMP synthase (glutamine-hydrolysing): bur (117154675). Alternatively: ATP + Xanthosine 5'-phosphate + L-Glutamine + H2O <=> AMP + Diphosphate + GMP + L-Glutamate (R01231, EC 6.3.5.2). Catalysed by GMP synthase (glutamine-hydrolysing): bur.
